# Glycine, serine and threonine metabolism - Klebsiella sp. MPUS7
KEGG pathway klp00260
Organism: Klebsiella sp. MPUS7 (Prokaryotes > Bacteria > Enterobacteria > Klebsiella)
The steps and any description are KEGG's general ones. This genome's genes are matched to them by orthology.
Only part of this genome's gene assignments is listed here.
Class: Metabolism > Amino acid metabolism

Threonine biosynthesis, aspartate => homoserine => threonine (module M00018, complete in this genome)
1. L-Aspartate => 4-Phospho-L-aspartate. ATP + L-Aspartate <=> ADP + 4-Phospho-L-aspartate (R00480, EC 2.7.2.4). Catalysed by aspartate kinase: lysC (GUC22_25465); bifunctional aspartokinase / homoserine dehydrogenase 1: thrA (GUC22_23070).
2. 4-Phospho-L-aspartate => L-Aspartate 4-semialdehyde. L-Aspartate 4-semialdehyde + Orthophosphate + NADP+ <=> 4-Phospho-L-aspartate + NADPH + H+ (R02291, EC 1.2.1.11). Catalysed by aspartate-semialdehyde dehydrogenase: asd (GUC22_01735), asd (GUC22_14410).
3. L-Aspartate 4-semialdehyde <=> L-Homoserine. L-Homoserine + NAD+ <=> L-Aspartate 4-semialdehyde + NADH + H+ (R01773, EC 1.1.1.3). Catalysed by bifunctional aspartokinase / homoserine dehydrogenase 1: thrA. Alternatively: L-Homoserine + NADP+ <=> L-Aspartate 4-semialdehyde + NADPH + H+ (R01775, EC 1.1.1.3). Catalysed by bifunctional aspartokinase / homoserine dehydrogenase 1: thrA.
4. L-Homoserine => O-Phospho-L-homoserine. ATP + L-Homoserine <=> ADP + O-Phospho-L-homoserine (R01771, EC 2.7.1.39). Catalysed by homoserine kinase: thrB (GUC22_23065).
5. O-Phospho-L-homoserine => L-Threonine. O-Phospho-L-homoserine + H2O <=> L-Threonine + Orthophosphate (R01466, EC 4.2.3.1). Catalysed by threonine synthase: thrC (GUC22_23060).

Betaine biosynthesis, choline => betaine (module M00555, complete in this genome)
1. Choline => Betaine aldehyde. Choline + Acceptor <=> Betaine aldehyde + Reduced acceptor (R01025, EC 1.1.99.1). Catalysed by choline dehydrogenase: betA (GUC22_19665).
2. Betaine aldehyde => Betaine. Betaine aldehyde + NAD+ + H2O <=> Betaine + NADH + 2 H+ (R02565, EC 1.2.1.8). Catalysed by betaine-aldehyde dehydrogenase: betB (GUC22_19660). Alternatively: Betaine aldehyde + NADP+ + H2O <=> Betaine + NADPH + 2 H+ (R02566, EC 1.2.1.8). Catalysed by betaine-aldehyde dehydrogenase: betB.

Glycine cleavage system (module M00621, complete in this genome)
1. Glycine + Lipoylprotein <=> [Protein]-S8-aminomethyldihydrolipoyllysine + CO2 (R03425, EC 1.4.4.2). Catalysed by glycine cleavage system P protein (glycine dehydrogenase): gcvP (GUC22_03975).
2. [Protein]-S8-aminomethyldihydrolipoyllysine + Tetrahydrofolate <=> Dihydrolipoylprotein + 5,10-Methylenetetrahydrofolate + Ammonia (R04125, EC 2.1.2.10). Catalysed by glycine cleavage system T protein (aminomethyltransferase): gcvT (GUC22_03965).
3. Dihydrolipoylprotein => Lipoylprotein. Dihydrolipoylprotein + NAD+ <=> Lipoylprotein + NADH + H+ (R03815, EC 1.8.1.4). Catalysed by dihydrolipoyl dehydrogenase: lpdA (GUC22_13220), lpdA (GUC22_22350).
4. From the substrate of step 2: Glycine + Tetrahydrofolate => Ammonia + 5,10-Methylenetetrahydrofolate. Glycine + Tetrahydrofolate + NAD+ <=> 5,10-Methylenetetrahydrofolate + Ammonia + CO2 + NADH + H+ (R01221, EC 1.4.1.27). Catalysed by glycine cleavage system P protein (glycine dehydrogenase): gcvP; dihydrolipoyl dehydrogenase: lpdA; glycine cleavage system T protein (aminomethyltransferase): gcvT; glycine cleavage system H protein: gcvH (GUC22_03970).

Serine biosynthesis, glycerate-3P => serine (module M00020, partly present)
1. 3-Phospho-D-glycerate <=> 3-Phosphonooxypyruvate. 3-Phospho-D-glycerate + NAD+ <=> 3-Phosphonooxypyruvate + NADH + H+ (R01513, EC 1.1.1.95). Catalysed by D-3-phosphoglycerate dehydrogenase / 2-oxoglutarate reductase: GUC22_01420.
2. 3-Phosphonooxypyruvate <=> O-Phospho-L-serine. O-Phospho-L-serine + 2-Oxoglutarate <=> 3-Phosphonooxypyruvate + L-Glutamate (R04173, EC 2.6.1.52). Catalysed by phosphoserine aminotransferase: serC (GUC22_17505).
3. O-Phospho-L-serine => L-Serine. Reaction R00582.

Further reactions
L-Serine => Pyruvate. L-Serine <=> Pyruvate + Ammonia (R00220, EC 4.3.1.19). Catalysed by threonine dehydratase: ilvA (GUC22_26240).
L-Serine + L-Homocysteine => L-Cystathionine. L-Serine + L-Homocysteine <=> L-Cystathionine + H2O (R01290, EC 4.2.1.22). Catalysed by cystathionine beta-synthase: GUC22_03655.
L-Threonine <=> Glycine. L-Threonine <=> Glycine + Acetaldehyde (R00751, EC 4.1.2.48). Catalysed by threonine aldolase: ltaE (GUC22_17695).
Glycine <=> L-2-Amino-3-oxobutanoic acid. Acetyl-CoA + Glycine <=> CoA + L-2-Amino-3-oxobutanoic acid (R00371, EC 2.3.1.29). Catalysed by glycine C-acetyltransferase: kbl (GUC22_00730).
Aminoacetone => Methylglyoxal. Aminoacetone + H2O + Oxygen <=> Methylglyoxal + Ammonia + Hydrogen peroxide (R02529, EC 1.4.3.21). Catalysed by primary-amine oxidase: tynA (GUC22_14260).
Glycine <=> L-Allothreonine. L-Allothreonine <=> Glycine + Acetaldehyde (R06171, EC 4.1.2.48). Catalysed by threonine aldolase: ltaE.
L-Allothreonine => L-2-Amino-3-oxobutanoic acid. L-Allothreonine + NADP+ <=> L-2-Amino-3-oxobutanoic acid + NADPH + H+ (R10851, EC 1.1.1.381). Catalysed by 3-hydroxy acid dehydrogenase / malonic semialdehyde reductase: ydfG (GUC22_12040).
L-Threonine => 2-Oxobutanoate. L-Threonine <=> 2-Oxobutanoate + Ammonia (R00996, EC 4.3.1.19). Catalysed by threonine dehydratase: ilvA.
L-Serine <=> D-Serine (R00589, EC 5.1.1.10). Catalysed by amino-acid racemase: GUC22_04480.
D-Serine <=> Pyruvate. D-Serine <=> Pyruvate + Ammonia (R00221, EC 4.3.1.18). Catalysed by D-serine dehydratase: dsdA (GUC22_00130).
L-Serine => L-Cysteine. L-Serine + Hydrogen sulfide <=> L-Cysteine + H2O (R00891, EC 4.2.1.22). Catalysed by cystathionine beta-synthase: GUC22_03655.
L-Serine => Phosphatidylserine. CDP-diacylglycerol + L-Serine <=> CMP + Phosphatidylserine (R01800, EC 2.7.8.8). Catalysed by CDP-diacylglycerol---serine O-phosphatidyltransferase: pssA (GUC22_06235).
L-Serine => L-Tryptophan. L-Serine + Indoleglycerol phosphate <=> L-Tryptophan + D-Glyceraldehyde 3-phosphate + H2O (R02722, EC 4.2.1.20). Catalysed by tryptophan synthase alpha chain: trpA (GUC22_15215).
D-Glycerate <=> Hydroxypyruvate. D-Glycerate + NAD+ <=> Hydroxypyruvate + NADH + H+ (R01388, EC 1.1.1.81). Catalysed by glyoxylate/hydroxypyruvate/2-ketogluconate reductase: ghrB (GUC22_01020).
D-Glycerate <=> Hydroxypyruvate. D-Glycerate + NADP+ <=> Hydroxypyruvate + NADPH + H+ (R01392, EC 1.1.1.79, 1.1.1.81). Catalysed by glyoxylate/hydroxypyruvate/2-ketogluconate reductase: ghrB.
2-Phospho-D-glycerate <=> 3-Phospho-D-glycerate (R01518, EC 5.4.2.11, 5.4.2.12). Catalysed by 2,3-bisphosphoglycerate-dependent phosphoglycerate mutase: gpmA (GUC22_18670); 2,3-bisphosphoglycerate-independent phosphoglycerate mutase: gpmM (GUC22_00755); 2,3-bisphosphoglycerate-dependent phosphoglycerate mutase: gpmB (GUC22_23120).

Modules complete in this genome
Threonine biosynthesis, aspartate => homoserine => threonine (M00018)
Betaine biosynthesis, choline => betaine (M00555)
Glycine cleavage system (M00621)
